Cardiolipin Biosynthesis CL(16:1(9Z)/16:1(9Z)/16:1(9Z)/20:0) (SMP0098685, PW099708)

Organism: Drosophila melanogaster
Category: Metabolite Pathway / Metabolic

Description
Cardiolipin (CL) is an important component of the inner mitochondrial membrane where it constitutes about 20% of the total lipid composition. It is essential for the optimal function of numerous enzymes that are involved in mitochondrial energy metabolism (Wikipedia). Cardiolipin biosynthesis occurs mainly in the mitochondria, but there also exists an alternative synthesis route for CDP-diacylglycerol that takes place in the endoplasmic reticulum. This second route may supplement this pathway. All membrane-localized enzymes are coloured dark green in the image. First, dihydroxyacetone phosphate (or glycerone phosphate) from glycolysis is used by the cytosolic enzyme glycerol-3-phosphate dehydrogenase [NAD(+)] to synthesize sn-glycerol 3-phosphate. Second, the mitochondrial outer membrane enzyme glycerol-3-phosphate acyltransferase esterifies an acyl-group to the sn-1 position of sn-glycerol 3-phosphate to form 1-acyl-sn-glycerol 3-phosphate (lysophosphatidic acid or LPA). Third, the enzyme 1-acyl-sn-glycerol-3-phosphate acyltransferase converts LPA into phosphatidic acid (PA or 1,2-diacyl-sn-glycerol 3-phosphate) by esterifying an acyl-group to the sn-2 position of the glycerol backbone. PA is then transferred to the inner mitochondrial membrane to continue cardiolipin synthesis. Fourth, magnesium-dependent phosphatidate cytidylyltransferase catalyzes the conversion of PA into CDP-diacylglycerol. Fifth, CDP-diacylglycerol--glycerol-3-phosphate 3-phosphatidyltransferase synthesizes phosphatidylglycerophosphate (PGP). Sixth, phosphatidylglycerophosphatase and protein-tyrosine phosphatase dephosphorylates PGP to form phosphatidylglycerol (PG). Last, cardiolipin synthase catalyzes the synthesis of cardiolipin by transferring a phosphatidyl group from a second CDP-diacylglycerol to PG. It requires a divalent metal cation cofactor.

Reactions and transport
1. NADH + Dihydroxyacetone phosphate + Hydrogen Ion => NAD + Glycerol 3-phosphate; catalyst: Glycerol-3-phosphate dehydrogenase [NAD(+)], cytoplasmic (Gpdh)
2. Palmitoleyl-CoA + Glycerol 3-phosphate => Coenzyme A + LPA(16:1(9Z)/0:0); catalyst: BcDNA.GH07066 (mino)
3. LPA(16:1(9Z)/0:0) + Palmitoleyl-CoA => Coenzyme A + PA(16:1(9Z)/16:1(9Z)); catalyst: 1-acyl-sn-glycerol-3-phosphate acyltransferase (Agpat1)
4. Transport: PA(16:1(9Z)/16:1(9Z)) [Mitochondrial Outer Membrane] => PA(16:1(9Z)/16:1(9Z)) [Mitochondrial Inner Membrane]
5. Cytidine triphosphate + PA(16:1(9Z)/16:1(9Z)) => CDP-DG(16:1(9Z)/16:1(9Z)) + Pyrophosphate; catalyst: Phosphatidate cytidylyltransferase (CdsA-RA); EC 2.7.7.41
6. CDP-DG(16:1(9Z)/16:1(9Z)) + Glycerol 3-phosphate => Cytidine monophosphate + PGP(16:1(9Z)/16:1(9Z)); catalyst: CDP-diacylglycerol--glycerol-3-phosphate 3-phosphatidyltransferase (PL D); EC 2.7.8.5
7. PGP(16:1(9Z)/16:1(9Z)) + Water => PG(16:1(9Z)/16:1(9Z)) + Phosphate; catalyst: Phosphatidylglycerophosphatase and protein-tyrosine phosphatase 1 (PTPMT1)
8. CDP-DG(16:1(9Z)/20:0) + PG(16:1(9Z)/16:1(9Z)) => Cytidine monophosphate + CL(16:1(9Z)/16:1(9Z)/16:1(9Z)/20:0); catalyst: Probable cardiolipin synthase (CMP-forming) (CLS)

Linked pathways
Glycolysis via Dihydroxyacetone phosphate

Proteins
Phosphatidate cytidylyltransferase (CdsA-RA, B6IDT4); BcDNA.GH07066 (mino, Q9Y137); 1-acyl-sn-glycerol-3-phosphate acyltransferase (Agpat1, Q9VYJ4); Glycerol-3-phosphate dehydrogenase [NAD(+)], cytoplasmic (Gpdh, Q9VML0); CDP-diacylglycerol--glycerol-3-phosphate 3-phosphatidyltransferase (PL D, Q9VE36); Phosphatidylglycerophosphatase and protein-tyrosine phosphatase 1 (PTPMT1, Q9VCI6); Probable cardiolipin synthase (CMP-forming) (CLS, Q9VBN4)

Metabolites
CDP-DG(16:1(9Z)/16:1(9Z)); CDP-DG(16:1(9Z)/20:0); CL(16:1(9Z)/16:1(9Z)/16:1(9Z)/20:0); Coenzyme A; Cytidine monophosphate; Cytidine triphosphate; Dihydroxyacetone phosphate; Glycerol 3-phosphate; Hydrogen Ion; LPA(16:1(9Z)/0:0); NAD; NADH; PA(16:1(9Z)/16:1(9Z)); PG(16:1(9Z)/16:1(9Z)); PGP(16:1(9Z)/16:1(9Z)); Palmitoleyl-CoA; Phosphate; Pyrophosphate; Water

References
PMID 21676256, PMID 22409430, PMID 21985965, PMID 10731132, PMID 12537568, PMID 12537572